A KEGG organism pathway
Organism: Crassostrea virginica (eastern oyster) (Eukaryotes > Animals > other Protostomes > Mollusks)
Genes are placed on KEGG's reference pathway by orthology. The organism may not use every step.

Reaction sequence 1
1. Glycerone phosphate <=> D-Glyceraldehyde 3-phosphate. D-Glyceraldehyde 3-phosphate <=> Glycerone phosphate (R01015, EC 5.3.1.1). Catalysed by triosephosphate isomerase (TIM): 111132917.
2. D-Glyceraldehyde 3-phosphate <=> 3-Phospho-D-glyceroyl phosphate. D-Glyceraldehyde 3-phosphate + Orthophosphate + NAD+ <=> 3-Phospho-D-glyceroyl phosphate + NADH + H+ (R01061, EC 1.2.1.12). Catalysed by glyceraldehyde 3-phosphate dehydrogenase (phosphorylating): 111099143.
3. 3-Phospho-D-glyceroyl phosphate <=> 3-Phospho-D-glycerate. ATP + 3-Phospho-D-glycerate <=> ADP + 3-Phospho-D-glyceroyl phosphate (R01512, EC 2.7.2.3). Catalysed by phosphoglycerate kinase: 111111035, 111122808.
4. 3-Phospho-D-glycerate <=> 2-Phospho-D-glycerate. 2-Phospho-D-glycerate <=> 3-Phospho-D-glycerate (R01518, EC 5.4.2.11). Catalysed by 2,3-bisphosphoglycerate-dependent phosphoglycerate mutase: 111100351.
5. 2-Phospho-D-glycerate <=> Phosphoenolpyruvate. 2-Phospho-D-glycerate <=> Phosphoenolpyruvate + H2O (R00658, EC 4.2.1.11). Catalysed by enolase 4: 111137133.
6. Phosphoenolpyruvate => Pyruvate. ATP + Pyruvate <=> ADP + Phosphoenolpyruvate (R00200, EC 2.7.1.40). Catalysed by pyruvate kinase: 111116965, 111138044.

Reaction sequence 2
1. D-Fructose 6-phosphate + D-Glyceraldehyde 3-phosphate <=> D-Erythrose 4-phosphate + D-Xylulose 5-phosphate (R01067, EC 2.2.1.1). Catalysed by transketolase: 111109650.
2. D-Erythrose 4-phosphate + D-Fructose 6-phosphate <=> Sedoheptulose 7-phosphate + D-Glyceraldehyde 3-phosphate. Sedoheptulose 7-phosphate + D-Glyceraldehyde 3-phosphate <=> D-Erythrose 4-phosphate + D-Fructose 6-phosphate (R08575, EC 2.2.1.2). Catalysed by transaldolase: 111105262, 111105573.
3. Sedoheptulose 7-phosphate + D-Glyceraldehyde 3-phosphate <=> D-Ribose 5-phosphate + D-Xylulose 5-phosphate (R01641, EC 2.2.1.1). Catalysed by transketolase: 111109650.
4. D-Xylulose 5-phosphate <=> D-Ribulose 5-phosphate. D-Ribulose 5-phosphate <=> D-Xylulose 5-phosphate (R01529, EC 5.1.3.1). Catalysed by ribulose-phosphate 3-epimerase: 111120752.
5. D-Ribulose 5-phosphate <=> D-Ribose 5-phosphate. D-Ribose 5-phosphate <=> D-Ribulose 5-phosphate (R01056, EC 5.3.1.6). Catalysed by ribose 5-phosphate isomerase A: 111124565.

Reaction sequence 3
1. Oxaloacetate + Acetyl-CoA => Citrate. Citrate + CoA <=> Acetyl-CoA + H2O + Oxaloacetate (R00351, EC 2.3.3.1). Catalysed by citrate synthase: 111111213.
2. Citrate => Isocitrate. Citrate <=> cis-Aconitate + H2O (R01325, EC 4.2.1.3). Catalysed by aconitate hydratase: 111117101, 111117164, 111117165, 111121719, 111121721. Then: Isocitrate <=> cis-Aconitate + H2O (R01900, EC 4.2.1.3). Catalysed by aconitate hydratase: 111117101, 111117164, 111117165, 111121719, 111121721. Alternatively: Citrate <=> Isocitrate (R01324, EC 4.2.1.3). Catalysed by aconitate hydratase: 111117101, 111117164, 111117165, 111121719, 111121721.
3. Isocitrate => 2-Oxoglutarate. Isocitrate + NADP+ <=> Oxalosuccinate + NADPH + H+ (R01899, EC 1.1.1.42). Catalysed by isocitrate dehydrogenase: 111101916, 111103250. Then: Oxalosuccinate <=> 2-Oxoglutarate + CO2 (R00268, EC 1.1.1.42). Catalysed by isocitrate dehydrogenase: 111101916, 111103250. Alternatively: Isocitrate + NADP+ <=> 2-Oxoglutarate + CO2 + NADPH + H+ (R00267, EC 1.1.1.42). Catalysed by isocitrate dehydrogenase: 111101916, 111103250. Alternatively: Isocitrate + NAD+ <=> 2-Oxoglutarate + CO2 + NADH + H+ (R00709, EC 1.1.1.41). Catalysed by isocitrate dehydrogenase (NAD+): 111109973, 111110280, 111123350, 111125610, 111128143, 111131515.

Reaction sequence 4
1. 3-Phospho-D-glycerate <=> 3-Phosphonooxypyruvate. 3-Phospho-D-glycerate + NAD+ <=> 3-Phosphonooxypyruvate + NADH + H+ (R01513, EC 1.1.1.95). Catalysed by D-3-phosphoglycerate dehydrogenase / 2-oxoglutarate reductase: 111111318, 111114474.
2. 3-Phosphonooxypyruvate <=> O-Phospho-L-serine. O-Phospho-L-serine + 2-Oxoglutarate <=> 3-Phosphonooxypyruvate + L-Glutamate (R04173, EC 2.6.1.52). Catalysed by phosphoserine aminotransferase: 111115125, 111116065.
3. O-Phospho-L-serine => L-Serine. O-Phospho-L-serine + H2O <=> L-Serine + Orthophosphate (R00582, EC 3.1.3.3). Catalysed by phosphoserine phosphatase: 111106299.

Reaction sequence 5
1. L-Glutamate => L-Glutamyl 5-phosphate. ATP + L-Glutamate <=> ADP + L-Glutamyl 5-phosphate (R00239, EC 2.7.2.11). Catalysed by delta-1-pyrroline-5-carboxylate synthetase: 111132445, 111132779, 111132780, 111136221.
2. L-Glutamyl 5-phosphate => L-Glutamate 5-semialdehyde. L-Glutamate 5-semialdehyde + Orthophosphate + NADP+ <=> L-Glutamyl 5-phosphate + NADPH + H+ (R03313, EC 1.2.1.41). Catalysed by delta-1-pyrroline-5-carboxylate synthetase: 111132445, 111132779, 111132780, 111136221.
3. L-Glutamate 5-semialdehyde => (S)-1-Pyrroline-5-carboxylate. L-Glutamate 5-semialdehyde <=> (S)-1-Pyrroline-5-carboxylate + H2O (R03314). Non-enzymatic.
4. (S)-1-Pyrroline-5-carboxylate => L-Proline. L-Proline + NADP+ <=> (S)-1-Pyrroline-5-carboxylate + NADPH + H+ (R01251, EC 1.5.1.2). Catalysed by pyrroline-5-carboxylate reductase: 111128747, 111128753.

Reaction sequence 6
1. L-Serine + L-Homocysteine => L-Cystathionine. L-Serine + L-Homocysteine <=> L-Cystathionine + H2O (R01290, EC 4.2.1.22). Catalysed by cystathionine beta-synthase: 111123773.
2. L-Cystathionine => L-Cysteine. L-Cystathionine + H2O <=> L-Cysteine + Ammonia + 2-Oxobutanoate (R01001, EC 4.4.1.1). Catalysed by cystathionine gamma-lyase: 111122141.

Reaction sequence 7 (genes listed for only part of it)
1. Ammonia => Carbamoyl phosphate. Reaction R00149. No gene is listed for this step.
2. Carbamoyl phosphate + L-Ornithine => L-Citrulline. Reaction R01398. No gene is listed for this step.
3. L-Citrulline + L-Aspartate => N-(L-Arginino)succinate. ATP + L-Citrulline + L-Aspartate <=> AMP + Diphosphate + N-(L-Arginino)succinate (R01954, EC 6.3.4.5). Catalysed by argininosuccinate synthase: 111105882.
4. N-(L-Arginino)succinate => L-Arginine + Fumarate. N-(L-Arginino)succinate <=> Fumarate + L-Arginine (R01086, EC 4.3.2.1). Catalysed by argininosuccinate lyase: 111135773.
5. L-Arginine => L-Ornithine + Urea. L-Arginine + H2O <=> L-Ornithine + Urea (R00551, EC 3.5.3.1). Catalysed by arginase: 111130969, 111130979.

Further reactions
3-Methyl-2-oxobutanoic acid <=> L-Valine. L-Valine + 2-Oxoglutarate <=> 3-Methyl-2-oxobutanoic acid + L-Glutamate (R01214, EC 2.6.1.42). Catalysed by branched-chain amino acid aminotransferase: 111110658.
(S)-3-Methyl-2-oxopentanoic acid <=> L-Isoleucine. L-Isoleucine + 2-Oxoglutarate <=> (S)-3-Methyl-2-oxopentanoic acid + L-Glutamate (R02199, EC 2.6.1.42). Catalysed by branched-chain amino acid aminotransferase: 111110658.
meso-2,6-Diaminoheptanedioate => L-Lysine. meso-2,6-Diaminoheptanedioate <=> L-Lysine + CO2 (R00451, EC 4.1.1.20). Catalysed by diaminopimelate decarboxylase: 111130098.
L-Homocysteine => L-Methionine. 5-Methyltetrahydrofolate + L-Homocysteine <=> Tetrahydrofolate + L-Methionine (R00946, EC 2.1.1.13). Catalysed by 5-methyltetrahydrofolate--homocysteine methyltransferase: 111130865.
L-Threonine => 2-Oxobutanoate. L-Threonine <=> 2-Oxobutanoate + Ammonia (R00996, EC 4.3.1.19). Catalysed by threonine dehydratase: 111122100; L-serine/L-threonine ammonia-lyase: 111136419.
L-Methionine => S-Adenosyl-L-methionine. Orthophosphate + Diphosphate + S-Adenosyl-L-methionine <=> ATP + L-Methionine + H2O (R00177, EC 2.5.1.6). Catalysed by S-adenosylmethionine synthetase: 111121023, 111121024, 111125746.
N-Acetylornithine => L-Ornithine. N-Acetylornithine + H2O <=> Acetate + L-Ornithine (R00669, EC 3.5.1.14). Catalysed by aminoacylase: 111108137.
D-Fructose 6-phosphate <=> D-Fructose 1,6-bisphosphate. ATP + D-Fructose 6-phosphate <=> ADP + D-Fructose 1,6-bisphosphate (R00756, EC 2.7.1.11). Catalysed by 6-phosphofructokinase 1: 111124867.
D-Fructose 1,6-bisphosphate <=> D-Glyceraldehyde 3-phosphate. D-Fructose 1,6-bisphosphate <=> Glycerone phosphate + D-Glyceraldehyde 3-phosphate (R01068, EC 4.1.2.13). Catalysed by fructose-bisphosphate aldolase, class I: 111135106, 111136940.
Phenylpyruvate => L-Phenylalanine. L-Phenylalanine + 2-Oxoglutarate <=> Phenylpyruvate + L-Glutamate (R00694, EC 2.6.1.1). Catalysed by aspartate aminotransferase, cytoplasmic: 111134810; aspartate aminotransferase, mitochondrial: 111137596.
3-(4-Hydroxyphenyl)pyruvate => L-Tyrosine. L-Tyrosine + 2-Oxoglutarate <=> 3-(4-Hydroxyphenyl)pyruvate + L-Glutamate (R00734, EC 2.6.1.1). Catalysed by aspartate aminotransferase, cytoplasmic: 111134810; aspartate aminotransferase, mitochondrial: 111137596.
O-Acetyl-L-serine + Hydrogen sulfide => L-Cysteine. O-Acetyl-L-serine + Hydrogen sulfide <=> L-Cysteine + Acetate (R00897, EC 2.5.1.47). Catalysed by cysteine synthase: 111129350.
D-Ribose 5-phosphate => 5-Phospho-alpha-D-ribose 1-diphosphate. ATP + D-Ribose 5-phosphate <=> AMP + 5-Phospho-alpha-D-ribose 1-diphosphate (R01049, EC 2.7.6.1). Catalysed by ribose-phosphate pyrophosphokinase: 111123753.
Pyruvate => Oxaloacetate. ATP + Pyruvate + HCO3- <=> ADP + Orthophosphate + Oxaloacetate (R00344, EC 6.4.1.1). Catalysed by pyruvate carboxylase: 111128687, 111128990.
L-Aspartate <=> Oxaloacetate. L-Aspartate + 2-Oxoglutarate <=> Oxaloacetate + L-Glutamate (R00355, EC 2.6.1.1). Catalysed by aspartate aminotransferase, cytoplasmic: 111134810; aspartate aminotransferase, mitochondrial: 111137596.
L-Aspartate => L-Asparagine. ATP + L-Aspartate + L-Glutamine + H2O <=> AMP + Diphosphate + L-Asparagine + L-Glutamate (R00578, EC 6.3.5.4). Catalysed by asparagine synthase (glutamine-hydrolysing): 111112622.
L-Glutamate => L-Glutamine. ATP + L-Glutamate + Ammonia <=> ADP + Orthophosphate + L-Glutamine (R00253, EC 6.3.1.2). Catalysed by glutamine synthetase: 111102529, 111104822, 111123928, 111123929, 111126492, 111126809, 111134252.
Glycine <=> L-Serine. 5,10-Methylenetetrahydrofolate + Glycine + H2O <=> Tetrahydrofolate + L-Serine (R00945, EC 2.1.2.1). Catalysed by glycine hydroxymethyltransferase: 111114229, 111121920, 111122125.
L-Serine => Pyruvate. L-Serine <=> Pyruvate + Ammonia (R00220, EC 4.3.1.17, 4.3.1.19). Catalysed by threonine dehydratase: 111122100; L-serine/L-threonine ammonia-lyase: 111136419.
2-Oxoglutarate <=> L-Glutamate. L-Alanine + 2-Oxoglutarate <=> Pyruvate + L-Glutamate (R00258, EC 2.6.1.2). Catalysed by alanine transaminase: 111107912, 111138184.
(S)-1-Pyrroline-5-carboxylate => L-Proline. L-Proline + NAD+ <=> (S)-1-Pyrroline-5-carboxylate + NADH + H+ (R01248, EC 1.5.1.2). Catalysed by pyrroline-5-carboxylate reductase: 111128747, 111128753.
O-Phospho-L-serine => L-Cysteine. O-Phospho-L-serine + Hydrogen sulfide <=> L-Cysteine + Orthophosphate (R07274, EC 2.5.1.47). Catalysed by cysteine synthase: 111129350.
L-Phenylalanine => L-Tyrosine. Tetrahydrobiopterin + L-Phenylalanine + Oxygen <=> Dihydrobiopterin + L-Tyrosine + H2O (R01795, EC 1.14.16.1). Catalysed by phenylalanine-4-hydroxylase: 111103021, 111103022, 111105167, 111105201.
L-Leucine <=> 4-Methyl-2-oxopentanoate. L-Leucine + 2-Oxoglutarate <=> 4-Methyl-2-oxopentanoate + L-Glutamate (R01090, EC 2.6.1.42). Catalysed by branched-chain amino acid aminotransferase: 111110658.

Other genes on the map
111100398: glutamate synthase 1 [NADH], chloroplastic-like isoform X1 [K00264; EC 1.4.1.14]
111100399: glutamate synthase 1 [NADH], chloroplastic-like isoform X1 [K00264; EC 1.4.1.14]

The pathway described above: Biosynthesis of amino acids - Crassostrea virginica (eastern oyster)
KEGG pathway cvn01230
Class: Pathway map

This map presents a modular architecture of the biosynthesis pathways of twenty amino acids, which may be viewed as consisting of the core part and its extensions. The core part is the KEGG module for conversion of three-carbon compounds from glyceraldehyde-3P to pyruvate, together with the pathways around serine and glycine. This KEGG module is the most conserved one in the KEGG MODULE database and is found in almost all the completely sequenced genomes. The extensions are the pathways containing the reaction modules RM001, RM033, RM032, and RM002 for biosynthesis of branched-chain amino acids (left) and basic amino acids (bottom), and the pathways for biosynthesis of histidine and aromatic amino acids (top right). It is interesting to note that the so-called essential amino acids that cannot be synthesized in human and other organisms generally appear in these extensions. Furthermore, the bottom extension of basic amino acids appears to be most divergent containing multiple pathways for lysine biosynthesis and multiple gene sets for arginine biosynthesis.

Modules complete in this genome
Serine biosynthesis, glycerate-3P => serine (M00020)
Cysteine biosynthesis, homocysteine + serine => cysteine (M00338)
Citrate cycle, first carbon oxidation, oxaloacetate => 2-oxoglutarate (M00010)
Glycolysis, core module involving three-carbon compounds (M00002)
PRPP biosynthesis, ribose-5P => PRPP (M00005)
Pentose phosphate pathway, non-oxidative phase, fructose-6P => ribose-5P (M00007)
Proline biosynthesis, glutamate => proline (M00015)
